MetaCyc:gamma-glutamyl cycle (plant pathway) in Arabidopsis thaliana
Subsystem of Model Exported from COBRA Toolbox (emilpaulitz/PCM), a genome-scale metabolic model of Arabidopsis thaliana. It holds 3 reactions and 7 genes.

reaction | equation | compartment | EC | gene rule | PMID
R00899: L-cysteinylglycine dipeptidase | H2O, water + Cys-Gly => Glycine + Cysteine | chloroplast | 3.4.11.1, 3.4.11.2, 3.4.11.23, 3.4.13.- | AT4G30910 [At4g30910] or LAP2 [At4g30920] | -
R00497: gamma-L-glutamyl-L-cysteine:glycine ligase (ADP-forming) | Adenosine 5-triphosphate + Glycine + gamma-L-Glutamyl-L-cysteine => Adenosine 5-diphosphate + Orthophosphate + Glutathione + 2 H+, proton | chloroplast | 6.3.2.3 | GSH2 [At5g27380] | -
R00894: L-glutamate:L-cysteine gamma-ligase (ADP-forming) | Adenosine 5-triphosphate + Glutamate + Cysteine => Adenosine 5-diphosphate + Orthophosphate + gamma-L-Glutamyl-L-cysteine | chloroplast | 6.3.2.2 | CFC21_000802 or lcl_CM022211.1_prot_KAF6982410.1_918 or lcl_CM022212.1_prot_KAF6987967.1_1098 or lcl_CM022213.1_prot_KAF6993542.1_963 | -